Biosynthesis of cofactors - Staphylococcus aureus subsp. aureus ST228/16125 (MRSA)
KEGG pathway sauw01240
Organism: Staphylococcus aureus subsp. aureus ST228/16125 (MRSA) (Prokaryotes > Bacteria > Bacilli > Staphylococcus)
Genes are placed on KEGG's reference pathway by orthology. The organism may not use every step.
Class: Pathway map

Heme biosynthesis, bacteria, glutamyl-tRNA => coproporphyrin III => heme (module M00926, complete in this genome)
(1) L-Glutamyl-tRNA(Glu) => (S)-4-Amino-5-oxopentanoate. L-Glutamyl-tRNA(Glu) + NADPH + H+ <=> (S)-4-Amino-5-oxopentanoate + tRNA(Glu) + NADP+ (R04109, EC 1.2.1.70). Catalysed by glutamyl-tRNA reductase: SAI5S5_1012120.
(2) (S)-4-Amino-5-oxopentanoate => 5-Aminolevulinate. 5-Aminolevulinate <=> (S)-4-Amino-5-oxopentanoate (R02272, EC 5.4.3.8). Catalysed by glutamate-1-semialdehyde 2,1-aminomutase: hemL1 (SAI5S5_1012070), hemL2 (SAI5S5_1014050).
(3) 5-Aminolevulinate => Porphobilinogen. 2 5-Aminolevulinate <=> Porphobilinogen + 2 H2O (R00036, EC 4.2.1.24). Catalysed by porphobilinogen synthase: hemB (SAI5S5_1012080).
(4) Porphobilinogen => Hydroxymethylbilane. 4 Porphobilinogen + H2O <=> Hydroxymethylbilane + 4 Ammonia (R00084, EC 2.5.1.61). Catalysed by hydroxymethylbilane synthase: hemC (SAI5S5_1012100).
(5) Hydroxymethylbilane => Uroporphyrinogen III. Hydroxymethylbilane <=> Uroporphyrinogen III + H2O (R03165, EC 4.2.1.75). Catalysed by uroporphyrinogen-III synthase: hemD (SAI5S5_1012090).
(6) Uroporphyrinogen III => Coproporphyrinogen III. Uroporphyrinogen III <=> Coproporphyrinogen III + 4 CO2 (R03197, EC 4.1.1.37). Catalysed by uroporphyrinogen decarboxylase: hemE (SAI5S5_1013510).
(7) Coproporphyrinogen III => Coproporphyrin III. Coproporphyrinogen III + 3 Oxygen <=> Coproporphyrin III + 3 Hydrogen peroxide (R04178, EC 1.3.3.15). Catalysed by protoporphyrinogen/coproporphyrinogen III oxidase: hemY (SAI5S5_1013490).
(8) Coproporphyrin III => Fe-coproporphyrin III. Fe-coproporphyrin III + 2 H+ <=> Coproporphyrin III + Fe2+ (R11329, EC 4.99.1.9). Catalysed by protoporphyrin/coproporphyrin ferrochelatase: hemH (SAI5S5_1013500).
(9) Fe-coproporphyrin III => Heme. Fe-coproporphyrin III + 2 Hydrogen peroxide <=> Heme + 2 CO2 + 4 H2O (R11522, EC 1.3.98.5). Catalysed by hydrogen peroxide-dependent heme synthase: SAI5S5_1004480.

Pyrimidine ribonucleotide biosynthesis, UMP => UDP/UTP,CDP/CTP (module M00052, complete in this genome)
(1) UMP <=> UDP. ATP + UMP <=> ADP + UDP (R00158, EC 2.7.4.22). Catalysed by uridylate kinase: pyrH (SAI5S5_1008980).
(2) UDP <=> UTP. ATP + UDP <=> ADP + UTP (R00156, EC 2.7.4.6). Catalysed by nucleoside-diphosphate kinase: ndk (SAI5S5_1010580).
(3) UTP => CTP. ATP + UTP + Ammonia <=> ADP + Orthophosphate + CTP (R00571, EC 6.3.4.2). Catalysed by CTP synthase: pyrG (SAI5S5_1015620). Alternatively: ATP + UTP + L-Glutamine + H2O <=> ADP + Orthophosphate + CTP + L-Glutamate (R00573, EC 6.3.4.2). Catalysed by CTP synthase: pyrG.
(4) CTP <=> CDP. ATP + CDP <=> ADP + CTP (R00570, EC 2.7.4.6). Catalysed by nucleoside-diphosphate kinase: ndk.

Coenzyme A biosynthesis, pantothenate => CoA (module M00120, complete in this genome)
(1) Pantothenate => D-4'-Phosphopantothenate. ATP + Pantothenate <=> ADP + D-4'-Phosphopantothenate (R03018, EC 2.7.1.33). Catalysed by type II pantothenate kinase: coaW (SAI5S5_1015650).
(2) D-4'-Phosphopantothenate => (R)-4'-Phosphopantothenoyl-L-cysteine. CTP + D-4'-Phosphopantothenate + L-Cysteine <=> CMP + Diphosphate + (R)-4'-Phosphopantothenoyl-L-cysteine (R04231, EC 6.3.2.5). Catalysed by phosphopantothenoylcysteine decarboxylase / phosphopantothenate---cysteine ligase: SAI5S5_1008580.
(3) (R)-4'-Phosphopantothenoyl-L-cysteine => Pantetheine 4'-phosphate. (R)-4'-Phosphopantothenoyl-L-cysteine <=> Pantetheine 4'-phosphate + CO2 (R03269, EC 4.1.1.36). Catalysed by phosphopantothenoylcysteine decarboxylase / phosphopantothenate---cysteine ligase: SAI5S5_1008580.
(4) Pantetheine 4'-phosphate => Dephospho-CoA. ATP + Pantetheine 4'-phosphate <=> Diphosphate + Dephospho-CoA (R03035, EC 2.7.7.3). Catalysed by pantetheine-phosphate adenylyltransferase: coaD (SAI5S5_1007950).
(5) Dephospho-CoA => CoA. ATP + Dephospho-CoA <=> ADP + CoA (R00130, EC 2.7.1.24). Catalysed by dephospho-CoA kinase: coaE (SAI5S5_1012250).

Biotin biosynthesis, pimeloyl-ACP/CoA => biotin (module M00123, complete in this genome)
(1) Pimeloyl-[acyl-carrier protein] => 8-Amino-7-oxononanoate. Pimeloyl-[acyl-carrier protein] + L-Alanine <=> 8-Amino-7-oxononanoate + Acyl-carrier protein + CO2 (R10124, EC 2.3.1.47). Catalysed by 8-amino-7-oxononanoate synthase: SAI5S5_1017930.
(2) New starting compound: Pimeloyl-CoA => 8-Amino-7-oxononanoate. Pimeloyl-CoA + L-Alanine <=> 8-Amino-7-oxononanoate + CoA + CO2 (R03210, EC 2.3.1.47). Catalysed by 8-amino-7-oxononanoate synthase: SAI5S5_1017930.
(3) 8-Amino-7-oxononanoate => 7,8-Diaminononanoate. S-Adenosyl-L-methionine + 8-Amino-7-oxononanoate <=> S-Adenosyl-4-methylthio-2-oxobutanoate + 7,8-Diaminononanoate (R03231, EC 2.6.1.62). Catalysed by adenosylmethionine---8-amino-7-oxononanoate aminotransferase: bioA (SAI5S5_1017950).
(4) 7,8-Diaminononanoate => Dethiobiotin. ATP + 7,8-Diaminononanoate + CO2 <=> ADP + Orthophosphate + Dethiobiotin (R03182, EC 6.3.3.3). Catalysed by dethiobiotin synthetase: bioD (SAI5S5_1017960).
(5) Dethiobiotin => Biotin. Dethiobiotin + Sulfur donor + 2 S-Adenosyl-L-methionine + 2 e- + 2 H+ <=> Biotin + 2 L-Methionine + 2 5'-Deoxyadenosine (R01078, EC 2.8.1.6). Catalysed by biotin synthase: bioB (SAI5S5_1017940).

Adenine ribonucleotide biosynthesis, IMP => ADP,ATP (module M00049, complete in this genome)
(1) IMP => N6-(1,2-Dicarboxyethyl)-AMP. GTP + IMP + L-Aspartate <=> GDP + Orthophosphate + N6-(1,2-Dicarboxyethyl)-AMP (R01135, EC 6.3.4.4). Catalysed by adenylosuccinate synthase: purA (SAI5S5_1000140).
(2) N6-(1,2-Dicarboxyethyl)-AMP => AMP. N6-(1,2-Dicarboxyethyl)-AMP <=> Fumarate + AMP (R01083, EC 4.3.2.2). Catalysed by adenylosuccinate lyase: purB (SAI5S5_1014420).
(3) AMP => ADP. ATP + AMP <=> 2 ADP (R00127, EC 2.7.4.3). Catalysed by adenylate kinase: adk (SAI5S5_1016480).
(4) ADP => ATP. ATP + NDP <=> ADP + Nucleoside triphosphate (R00331, EC 2.7.4.6). Catalysed by nucleoside-diphosphate kinase: ndk.

C1-unit interconversion, prokaryotes (module M00140, complete in this genome)
(1) Tetrahydrofolate => 5,10-Methylenetetrahydrofolate. 5,10-Methylenetetrahydrofolate + Glycine + H2O <=> Tetrahydrofolate + L-Serine (R00945, EC 2.1.2.1). Catalysed by glycine hydroxymethyltransferase: glyA (SAI5S5_1015510).
(2) 5,10-Methylenetetrahydrofolate <=> 5,10-Methenyltetrahydrofolate. 5,10-Methylenetetrahydrofolate + NADP+ <=> 5,10-Methenyltetrahydrofolate + NADPH (R01220, EC 1.5.1.5). Catalysed by methylenetetrahydrofolate dehydrogenase (NADP+) / methenyltetrahydrofolate cyclohydrolase: folD (SAI5S5_1007490).
(3) 5,10-Methenyltetrahydrofolate <=> 10-Formyltetrahydrofolate. 5,10-Methenyltetrahydrofolate + H2O <=> 10-Formyltetrahydrofolate + H+ (R01655, EC 3.5.4.9). Catalysed by methylenetetrahydrofolate dehydrogenase (NADP+) / methenyltetrahydrofolate cyclohydrolase: folD.
(4) 10-Formyltetrahydrofolate => Tetrahydrofolate. Tetrahydrofolate + Formate + ATP <=> ADP + Orthophosphate + 10-Formyltetrahydrofolate (R00943, EC 6.3.4.3). Catalysed by formate--tetrahydrofolate ligase: fhs (SAI5S5_1012660).

Lipoic acid biosynthesis, animals and bacteria, octanoyl-ACP => dihydrolipoyl-H => dihydrolipoyl-E2 (module M00883, complete in this genome)
(1) Octanoyl-[acp] => [Glycine cleavage system H]-N6-octanoyl-L-lysine. Octanoyl-[acp] + Glycine cleavage system H <=> [Glycine cleavage system H]-N6-octanoyl-L-lysine + Acyl-carrier protein (R12428, EC 2.3.1.181). Catalysed by lipoyl(octanoyl) transferase: lipM (SAI5S5_1011100).
(2) [Glycine cleavage system H]-N6-octanoyl-L-lysine => Dihydrolipoylprotein. [Glycine cleavage system H]-N6-octanoyl-L-lysine + [Fe-S] cluster scaffold protein carrying a [4Fe-4S]2+ cluster + 2 S-Adenosyl-L-methionine + 2 Reduced [2Fe-2S] ferredoxin + 8 H+ <=> Dihydrolipoylprotein + [Fe-S] cluster scaffold protein + 2 Hydrogen sulfide + 4 Fe2+ + 2 L-Methionine + 2 5'-Deoxyadenosine + 2 Oxidized [2Fe-2S] ferredoxin (R12424, EC 2.8.1.8). Catalysed by lipoyl synthase: lipA (SAI5S5_1006470).
(3) Dihydrolipoylprotein => Enzyme N6-(dihydrolipoyl)lysine. Dihydrolipoylprotein + Lipoyl-carrier protein E2 <=> Glycine cleavage system H + Enzyme N6-(dihydrolipoyl)lysine (R12432, EC 2.3.1.204). Catalysed by lipoyl-[GcvH]:protein N-lipoyltransferase: lipL (SAI5S5_1004500).

Heme biosynthesis, plants and bacteria, glutamate => heme (module M00121, partly present)
(1) L-Glutamate => L-Glutamyl-tRNA(Glu). tRNA(Glu) + L-Glutamate + ATP <=> L-Glutamyl-tRNA(Glu) + Diphosphate + AMP (R05578, EC 6.1.1.24). Catalysed by nondiscriminating glutamyl-tRNA synthetase: gltX (SAI5S5_1004020).
(2) L-Glutamyl-tRNA(Glu) => (S)-4-Amino-5-oxopentanoate. Reaction R04109 (SAI5S5_1012120), as in step 1 of module M00926.
(3) (S)-4-Amino-5-oxopentanoate => 5-Aminolevulinate. Reaction R02272 (hemL1, hemL2), as in step 2 of module M00926.
(4) 5-Aminolevulinate => Porphobilinogen. Reaction R00036 (hemB), as in step 3 of module M00926.
(5) Porphobilinogen => Hydroxymethylbilane. Reaction R00084 (hemC), as in step 4 of module M00926.
(6) Hydroxymethylbilane => Uroporphyrinogen III. Reaction R03165 (hemD), as in step 5 of module M00926.
(7) Uroporphyrinogen III => Coproporphyrinogen III. Reaction R03197 (hemE), as in step 6 of module M00926.
(8) Coproporphyrinogen III => Protoporphyrinogen IX. Reaction R03220 or R06895. No gene is listed for this step.
(9) Protoporphyrinogen IX => Protoporphyrin. Protoporphyrinogen IX + 3 Oxygen <=> Protoporphyrin + 3 Hydrogen peroxide (R03222, EC 1.3.3.4). Catalysed by protoporphyrinogen/coproporphyrinogen III oxidase: hemY.
(10) Protoporphyrin => Heme. Protoporphyrin + Fe2+ <=> Heme + 2 H+ (R00310, EC 4.98.1.1). Catalysed by protoporphyrin/coproporphyrin ferrochelatase: hemH.

Riboflavin biosynthesis, plants and bacteria, GTP => riboflavin/FMN/FAD (module M00125, partly present)
(1) GTP => 2,5-Diamino-6-(5-phospho-D-ribosylamino)pyrimidin-4(3H)-one. GTP + 4 H2O <=> Formate + 2,5-Diamino-6-(5-phospho-D-ribosylamino)pyrimidin-4(3H)-one + 2 Orthophosphate (R00425, EC 3.5.4.25). Catalysed by 3,4-dihydroxy 2-butanone 4-phosphate synthase / GTP cyclohydrolase II: ribBA (SAI5S5_1012950).
(2) 2,5-Diamino-6-(5-phospho-D-ribosylamino)pyrimidin-4(3H)-one => 5-Amino-6-(5'-phosphoribosylamino)uracil. 2,5-Diamino-6-(5-phospho-D-ribosylamino)pyrimidin-4(3H)-one + H2O <=> 5-Amino-6-(5'-phosphoribosylamino)uracil + Ammonia (R03459, EC 3.5.4.26). Catalysed by diaminohydroxyphosphoribosylaminopyrimidine deaminase / 5-amino-6-(5-phosphoribosylamino)uracil reductase: SAI5S5_1012970.
(3) 5-Amino-6-(5'-phosphoribosylamino)uracil => 5-Amino-6-(5'-phospho-D-ribitylamino)uracil. 5-Amino-6-(5'-phospho-D-ribitylamino)uracil + NADP+ <=> 5-Amino-6-(5'-phosphoribosylamino)uracil + NADPH + H+ (R03458, EC 1.1.1.193). Catalysed by diaminohydroxyphosphoribosylaminopyrimidine deaminase / 5-amino-6-(5-phosphoribosylamino)uracil reductase: SAI5S5_1012970.
(4) 5-Amino-6-(5'-phospho-D-ribitylamino)uracil => 5-Amino-6-(1-D-ribitylamino)uracil. 5-Amino-6-(5'-phospho-D-ribitylamino)uracil + H2O <=> 5-Amino-6-(1-D-ribitylamino)uracil + Orthophosphate (R07280, EC 3.1.3.104). Catalysed by 5-amino-6-(5-phospho-D-ribitylamino)uracil phosphatase: SAI5S5_1006780.
(5) New starting compound: D-Ribulose 5-phosphate => L-3,4-Dihydroxybutan-2-one 4-phosphate. D-Ribulose 5-phosphate <=> L-3,4-Dihydroxybutan-2-one 4-phosphate + Formate (R07281, EC 4.1.99.12). Catalysed by 3,4-dihydroxy 2-butanone 4-phosphate synthase / GTP cyclohydrolase II: ribBA.
(6) 5-Amino-6-(1-D-ribitylamino)uracil + L-3,4-Dihydroxybutan-2-one 4-phosphate => 6,7-Dimethyl-8-(D-ribityl)lumazine. Reaction R04457. No gene is listed for this step.
(7) 6,7-Dimethyl-8-(D-ribityl)lumazine => Riboflavin. 2 6,7-Dimethyl-8-(D-ribityl)lumazine <=> Riboflavin + 5-Amino-6-(1-D-ribitylamino)uracil (R00066, EC 2.5.1.9). Catalysed by riboflavin synthase: ribB (SAI5S5_1012960).
(8) Riboflavin => FMN. ATP + Riboflavin <=> ADP + FMN (R00549, EC 2.7.1.26). Catalysed by riboflavin kinase / FMN adenylyltransferase: ribC (SAI5S5_1009100).
(9) FMN => FAD. ATP + FMN <=> Diphosphate + FAD (R00161, EC 2.7.7.2). Catalysed by riboflavin kinase / FMN adenylyltransferase: ribC.

Menaquinone biosynthesis, chorismate (+ polyprenyl-PP) => menaquinol (module M00116, partly present)
(1) Chorismate <=> Isochorismate (R01717, EC 5.4.4.2). Catalysed by menaquinone-specific isochorismate synthase: SAI5S5_1007330.
(2) Isochorismate => 2-Succinyl-5-enolpyruvyl-6-hydroxy-3-cyclohexene-1-carboxylate. Isochorismate + 2-Oxoglutarate <=> 2-Succinyl-5-enolpyruvyl-6-hydroxy-3-cyclohexene-1-carboxylate + CO2 (R08165, EC 2.2.1.9). Catalysed by 2-succinyl-5-enolpyruvyl-6-hydroxy-3-cyclohexene-1-carboxylate synthase: menD (SAI5S5_1007340).
(3) 2-Succinyl-5-enolpyruvyl-6-hydroxy-3-cyclohexene-1-carboxylate => (1R,6R)-6-Hydroxy-2-succinylcyclohexa-2,4-diene-1-carboxylate. 2-Succinyl-5-enolpyruvyl-6-hydroxy-3-cyclohexene-1-carboxylate <=> (1R,6R)-6-Hydroxy-2-succinylcyclohexa-2,4-diene-1-carboxylate + Pyruvate (R08166, EC 4.2.99.20). Catalysed by 2-succinyl-6-hydroxy-2,4-cyclohexadiene-1-carboxylate synthase: SAI5S5_1007350.
(4) (1R,6R)-6-Hydroxy-2-succinylcyclohexa-2,4-diene-1-carboxylate => 2-Succinylbenzoate. 2-Succinylbenzoate + H2O <=> (1R,6R)-6-Hydroxy-2-succinylcyclohexa-2,4-diene-1-carboxylate (R04031, EC 4.2.1.113). Catalysed by o-succinylbenzoate synthase: menC (SAI5S5_1013120).
(5) 2-Succinylbenzoate => 2-Succinylbenzoyl-CoA. ATP + 2-Succinylbenzoate + CoA <=> AMP + Diphosphate + 2-Succinylbenzoyl-CoA (R04030, EC 6.2.1.26). Catalysed by o-succinylbenzoate---CoA ligase: menE (SAI5S5_1013130).
(6) 2-Succinylbenzoyl-CoA => 1,4-Dihydroxy-2-naphthoyl-CoA. 2-Succinylbenzoyl-CoA <=> 1,4-Dihydroxy-2-naphthoyl-CoA + H2O (R07263, EC 4.1.3.36). Catalysed by naphthoate synthase: menB (SAI5S5_1007360).
(7) 1,4-Dihydroxy-2-naphthoyl-CoA => 1,4-Dihydroxy-2-naphthoate. Reaction R07262. No gene is listed for this step.
(8) 1,4-Dihydroxy-2-naphthoate + all-trans-Polyprenyl diphosphate => Demethylmenaquinol. all-trans-Polyprenyl diphosphate + 1,4-Dihydroxy-2-naphthoate <=> Demethylmenaquinol + Diphosphate + CO2 (R10757, EC 2.5.1.74). Catalysed by 1,4-dihydroxy-2-naphthoate polyprenyltransferase: SAI5S5_1007320.
(9) Demethylmenaquinol => Menaquinol. Demethylmenaquinol + S-Adenosyl-L-methionine <=> Menaquinol + S-Adenosyl-L-homocysteine (R09736, EC 2.1.1.163). Catalysed by demethylmenaquinone methyltransferase / 2-methoxy-6-polyprenyl-1,4-benzoquinol methylase: ubiE (SAI5S5_1010600).

Siroheme biosynthesis, glutamyl-tRNA => siroheme (module M00846, partly present)
(1) L-Glutamyl-tRNA(Glu) => (S)-4-Amino-5-oxopentanoate. Reaction R04109 (SAI5S5_1012120), as in step 1 of module M00926.
(2) (S)-4-Amino-5-oxopentanoate => 5-Aminolevulinate. Reaction R02272 (hemL1, hemL2), as in step 2 of module M00926.
(3) 5-Aminolevulinate => Porphobilinogen. Reaction R00036 (hemB), as in step 3 of module M00926.
(4) Porphobilinogen => Hydroxymethylbilane. Reaction R00084 (hemC), as in step 4 of module M00926.
(5) Hydroxymethylbilane => Uroporphyrinogen III. Reaction R03165 (hemD), as in step 5 of module M00926.
(6) Uroporphyrinogen III => Precorrin 2. 2 S-Adenosyl-L-methionine + Uroporphyrinogen III <=> 2 S-Adenosyl-L-homocysteine + Precorrin 2 (R03194, EC 2.1.1.107). Catalysed by uroporphyrin-III C-methyltransferase: nasF (SAI5S5_1017710).
(7) Precorrin 2 => Sirohydrochlorin. Precorrin 2 + NAD+ <=> Sirohydrochlorin + NADH + H+ (R03947, EC 1.3.1.76). Catalysed by precorrin-2 dehydrogenase: SAI5S5_1019510.
(8) Sirohydrochlorin => Siroheme. Reaction R02864. No gene is listed for this step.

De novo pyrimidine biosynthesis, glutamine (+ PRPP) => UMP (module M00051, partly present)
(1) L-Glutamine => Carbamoyl phosphate. 2 ATP + L-Glutamine + HCO3- + H2O <=> 2 ADP + Orthophosphate + L-Glutamate + Carbamoyl phosphate (R00575, EC 6.3.5.5). Catalysed by carbamoyl-phosphate synthase large subunit: carB (SAI5S5_1008530); carbamoyl-phosphate synthase small subunit: carA (SAI5S5_1008520).
(2) Carbamoyl phosphate => N-Carbamoyl-L-aspartate. Carbamoyl phosphate + L-Aspartate <=> Orthophosphate + N-Carbamoyl-L-aspartate (R01397, EC 2.1.3.2). Catalysed by aspartate carbamoyltransferase catalytic subunit: pyrB (SAI5S5_1008500).
(3) N-Carbamoyl-L-aspartate => (S)-Dihydroorotate. (S)-Dihydroorotate + H2O <=> N-Carbamoyl-L-aspartate (R01993, EC 3.5.2.3). Catalysed by dihydroorotase: pyrC (SAI5S5_1008510).
(4) (S)-Dihydroorotate => Orotate. (S)-Dihydroorotate + Fumarate <=> Orotate + Succinate (R01867, EC 1.3.98.1). Catalysed by dihydroorotate dehydrogenase (fumarate): SAI5S5_1019210.
(5) Orotate + 5-Phospho-alpha-D-ribose 1-diphosphate => Orotidine 5'-phosphate. Orotidine 5'-phosphate + Diphosphate <=> Orotate + 5-Phospho-alpha-D-ribose 1-diphosphate (R01870, EC 2.4.2.10). Catalysed by orotate phosphoribosyltransferase: pyrE (SAI5S5_1008550).
(6) Orotidine 5'-phosphate => UMP. Orotidine 5'-phosphate <=> UMP + CO2 (R00965, EC 4.1.1.23). Catalysed by orotidine-5'-phosphate decarboxylase: pyrF (SAI5S5_1008540).

Pimeloyl-ACP biosynthesis, BioC-BioH pathway, malonyl-ACP => pimeloyl-ACP (module M00572, partly present)
(1) Malonyl-[acyl-carrier protein] => Malonyl-[acp] methyl ester. Reaction R09543. No gene is listed for this step.
(2) Malonyl-[acp] methyl ester => 3-Ketoglutaryl-[acp] methyl ester. Malonyl-[acp] methyl ester + Malonyl-[acyl-carrier protein] <=> 3-Ketoglutaryl-[acp] methyl ester + CO2 + Acyl-carrier protein (R10115, EC 2.3.1.179). Catalysed by 3-oxoacyl-[acyl-carrier-protein] synthase II: fabF (SAI5S5_1006870).
(3) 3-Ketoglutaryl-[acp] methyl ester => 3-Hydroxyglutaryl-[acp] methyl ester. 3-Ketoglutaryl-[acp] methyl ester + NADPH + H+ <=> 3-Hydroxyglutaryl-[acp] methyl ester + NADP+ (R10116, EC 1.1.1.100). Catalysed by 3-oxoacyl-[acyl-carrier protein] reductase: fabG (SAI5S5_1008750), SAI5S5_1009170.
(4) 3-Hydroxyglutaryl-[acp] methyl ester => Enoylglutaryl-[acp] methyl ester. Reaction R10117. No gene is listed for this step.
(5) Enoylglutaryl-[acp] methyl ester => Glutaryl-[acp] methyl ester. Enoylglutaryl-[acp] methyl ester + NADPH + H+ <=> Glutaryl-[acp] methyl ester + NADP+ (R10118, EC 1.3.1.10). Catalysed by enoyl-[acyl-carrier protein] reductase I: fabI (SAI5S5_1007100).
(6) Glutaryl-[acp] methyl ester => 3-Ketopimeloyl-[acp] methyl ester. Glutaryl-[acp] methyl ester + Malonyl-[acyl-carrier protein] <=> 3-Ketopimeloyl-[acp] methyl ester + CO2 + Acyl-carrier protein (R10119, EC 2.3.1.179). Catalysed by 3-oxoacyl-[acyl-carrier-protein] synthase II: fabF.
(7) 3-Ketopimeloyl-[acp] methyl ester => 3-Hydroxypimeloyl-[acp] methyl ester. 3-Ketopimeloyl-[acp] methyl ester + NADPH + H+ <=> 3-Hydroxypimeloyl-[acp] methyl ester + NADP+ (R10120, EC 1.1.1.100). Catalysed by 3-oxoacyl-[acyl-carrier protein] reductase: fabG, SAI5S5_1009170.
(8) 3-Hydroxypimeloyl-[acp] methyl ester => Enoylpimeloyl-[acp] methyl ester. Reaction R10121. No gene is listed for this step.
(9) Enoylpimeloyl-[acp] methyl ester => Pimeloyl-[acyl-carrier protein] methyl ester. Enoylpimeloyl-[acp] methyl ester + NADPH + H+ <=> Pimeloyl-[acyl-carrier protein] methyl ester + NADP+ (R10122, EC 1.3.1.10). Catalysed by enoyl-[acyl-carrier protein] reductase I: fabI.
(10) Pimeloyl-[acyl-carrier protein] methyl ester => Pimeloyl-[acyl-carrier protein]. Reaction R09725. No gene is listed for this step.

Pantothenate biosynthesis, valine/L-aspartate => pantothenate (module M00119, partly present)
(1) L-Valine <=> 3-Methyl-2-oxobutanoic acid. L-Valine + 2-Oxoglutarate <=> 3-Methyl-2-oxobutanoic acid + L-Glutamate (R01214, EC 2.6.1.42). Catalysed by branched-chain amino acid aminotransferase: ilvE (SAI5S5_1004220).
(2) 3-Methyl-2-oxobutanoic acid => 2-Dehydropantoate. 5,10-Methylenetetrahydrofolate + 3-Methyl-2-oxobutanoic acid + H2O <=> Tetrahydrofolate + 2-Dehydropantoate (R01226, EC 2.1.2.11). Catalysed by 3-methyl-2-oxobutanoate hydroxymethyltransferase: panB (SAI5S5_1019340).
(3) 2-Dehydropantoate => (R)-Pantoate. (R)-Pantoate + NADP+ <=> 2-Dehydropantoate + NADPH + H+ (R02472, EC 1.1.1.169). Catalysed by 2-dehydropantoate 2-reductase: panE (SAI5S5_1018100), SAI5S5_1019350.
(4) New starting compound: L-Aspartate => beta-Alanine. Reaction R00489. No gene is listed for this step.
(5) (R)-Pantoate + beta-Alanine => Pantothenate. ATP + (R)-Pantoate + beta-Alanine <=> AMP + Diphosphate + Pantothenate (R02473, EC 6.3.2.1). Catalysed by pantoate--beta-alanine ligase: panC (SAI5S5_1019330).

Molybdenum cofactor biosynthesis, GTP => molybdenum cofactor (module M00880, partly present)
(1) GTP => (8S)-3',8-Cyclo-7,8-dihydroguanosine 5'-triphosphate. GTP + S-Adenosyl-L-methionine + Reduced acceptor <=> (8S)-3',8-Cyclo-7,8-dihydroguanosine 5'-triphosphate + 5'-Deoxyadenosine + L-Methionine + Acceptor (R09394, EC 4.1.99.22). Catalysed by GTP 3',8-cyclase: moaA (SAI5S5_1016670).
(2) (8S)-3',8-Cyclo-7,8-dihydroguanosine 5'-triphosphate => Precursor Z. (8S)-3',8-Cyclo-7,8-dihydroguanosine 5'-triphosphate + H2O <=> Precursor Z + Diphosphate (R11372, EC 4.6.1.17). Catalysed by cyclic pyranopterin monophosphate synthase: moaC (SAI5S5_1016710).
(3) Precursor Z => Molybdopterin. Reaction R09395. No gene is listed for this step.
(4) Molybdopterin => Adenylated molybdopterin. ATP + Molybdopterin <=> Diphosphate + Adenylated molybdopterin (R09726, EC 2.7.7.75). Catalysed by molybdopterin adenylyltransferase: moaB (SAI5S5_1016720).
(5) Adenylated molybdopterin => Molybdoenzyme molybdenum cofactor. Adenylated molybdopterin + Molybdate <=> Molybdoenzyme molybdenum cofactor + AMP + H2O (R09735, EC 2.10.1.1). Catalysed by molybdopterin molybdotransferase: moeA (SAI5S5_1016700).

Further reactions
  Adenylyl-[sulfur-carrier protein] => Thiocarboxy-[sulfur-carrier protein]. [Enzyme]-S-sulfanylcysteine + Adenylyl-[sulfur-carrier protein] + Reduced acceptor <=> AMP + Thiocarboxy-[sulfur-carrier protein] + [Enzyme]-cysteine + Acceptor (R07461, EC 2.8.1.4). Catalysed by tRNA uracil 4-sulfurtransferase: thiI (SAI5S5_1012500).
  4-Amino-2-methyl-5-(phosphooxymethyl)pyrimidine => 4-Amino-5-hydroxymethyl-2-methylpyrimidine diphosphate. ATP + 4-Amino-2-methyl-5-(phosphooxymethyl)pyrimidine <=> ADP + 4-Amino-5-hydroxymethyl-2-methylpyrimidine diphosphate (R04509, EC 2.7.4.7). Catalysed by hydroxymethylpyrimidine/phosphomethylpyrimidine kinase: thiD (SAI5S5_1015370).
  4-Amino-5-hydroxymethyl-2-methylpyrimidine diphosphate + 2-(2-Carboxy-4-methylthiazol-5-yl)ethyl phosphate => Thiamin monophosphate. 4-Amino-5-hydroxymethyl-2-methylpyrimidine diphosphate + 2-(2-Carboxy-4-methylthiazol-5-yl)ethyl phosphate <=> Thiamin monophosphate + Diphosphate + CO2 (R10712, EC 2.5.1.3). Catalysed by thiamine-phosphate pyrophosphorylase: thiE (SAI5S5_1015350).
  2-Methoxy-6-all-trans-polyprenyl-1,4-benzoquinol => 5-Methoxy-2-methyl-3-(all-trans-polyprenyl)benzene-1,4-diol. S-Adenosyl-L-methionine + 2-Methoxy-6-all-trans-polyprenyl-1,4-benzoquinol <=> S-Adenosyl-L-homocysteine + 5-Methoxy-2-methyl-3-(all-trans-polyprenyl)benzene-1,4-diol (R09737, EC 2.1.1.201). Catalysed by demethylmenaquinone methyltransferase / 2-methoxy-6-polyprenyl-1,4-benzoquinol methylase: ubiE.
  Nicotinate D-ribonucleotide => Deamino-NAD+. ATP + Nicotinate D-ribonucleotide <=> Diphosphate + Deamino-NAD+ (R03005, EC 2.7.7.18). Catalysed by nicotinate-nucleotide adenylyltransferase: nadD (SAI5S5_1011560).
  Deamino-NAD+ => NAD+. ATP + Deamino-NAD+ + Ammonia <=> AMP + Diphosphate + NAD+ (R00189, EC 6.3.1.5). Catalysed by NAD+ synthase: nadE (SAI5S5_1014450).
  D-Fructose 6-phosphate => D-Mannose 6-phosphate. D-Mannose 6-phosphate <=> D-Fructose 6-phosphate (R00772, EC 5.3.1.8). Catalysed by mannose-6-phosphate isomerase: SAI5S5_1015740, pmi (SAI5S5_1019730).
  6-(Hydroxymethyl)-7,8-dihydropterin => Dihydropteroate. 6-(Hydroxymethyl)-7,8-dihydropterin + 4-Aminobenzoate <=> Dihydropteroate + H2O (R03066, EC 2.5.1.15). Catalysed by dihydropteroate synthase: folP (SAI5S5_1003800).
  6-Hydroxymethyl-7,8-dihydropterin diphosphate => Dihydropteroate. 6-Hydroxymethyl-7,8-dihydropterin diphosphate + 4-Aminobenzoate <=> Diphosphate + Dihydropteroate (R03067, EC 2.5.1.15). Catalysed by dihydropteroate synthase: folP.
  Dihydropteroate => Dihydrofolate. ATP + Dihydropteroate + L-Glutamate <=> ADP + Orthophosphate + Dihydrofolate (R02237, EC 6.3.2.12, 6.3.2.17). Catalysed by dihydrofolate synthase / folylpolyglutamate synthase: folC (SAI5S5_1012020).
  Dihydrofolate <=> Tetrahydrofolate. Tetrahydrofolate + NAD+ <=> Dihydrofolate + NADH + H+ (R00936, EC 1.5.1.3). Catalysed by dihydrofolate reductase: folA (SAI5S5_1010280).
  Dihydrofolate <=> Tetrahydrofolate. Tetrahydrofolate + NADP+ <=> Dihydrofolate + NADPH + H+ (R00939, EC 1.5.1.3). Catalysed by dihydrofolate reductase: folA.
  D-Glucose 1-phosphate => UDP-glucose. UTP + D-Glucose 1-phosphate <=> Diphosphate + UDP-glucose (R00289, EC 2.7.7.9). Catalysed by UTP--glucose-1-phosphate uridylyltransferase: gtaB (SAI5S5_1018540).
  Thiamin monophosphate => Thiamine. Thiamin monophosphate + H2O <=> Thiamine + Orthophosphate (R02135, EC 3.1.3.1). Catalysed by alkaline phosphatase: phoB (SAI5S5_1019580).
  Thiamine => Thiamin diphosphate. ATP + Thiamine <=> AMP + Thiamin diphosphate (R00619, EC 2.7.6.2). Catalysed by thiamine pyrophosphokinase: SAI5S5_1008690.
  Pimelate => Pimeloyl-CoA. ATP + Pimelate + CoA <=> AMP + Diphosphate + Pimeloyl-CoA (R03209, EC 6.2.1.14). Catalysed by 6-carboxyhexanoate--CoA ligase: bioW (SAI5S5_1017920).
  3-Aminopropanal => beta-Alanine. 3-Aminopropanal + NAD+ + H2O <=> beta-Alanine + NADH + H+ (R00904, EC 1.2.1.3). Catalysed by aldehyde dehydrogenase (NAD+): SAI5S5_1001190, SAI5S5_1015580.
  8-Amino-7-(carboxyamino)nonanoate => Dethiobiotin. 8-Amino-7-(carboxyamino)nonanoate + ATP <=> Dethiobiotin + ADP + Orthophosphate (R12934, EC 6.3.3.3). Catalysed by dethiobiotin synthetase: bioD.
  [Lipoyl-carrier protein E2]-N6-octanoyl-L-lysine => Enzyme N6-(dihydrolipoyl)lysine. [Lipoyl-carrier protein E2]-N6-octanoyl-L-lysine + [Fe-S] cluster scaffold protein carrying a [4Fe-4S]2+ cluster + 2 S-Adenosyl-L-methionine + 2 Reduced [2Fe-2S] ferredoxin + 8 H+ <=> Enzyme N6-(dihydrolipoyl)lysine + [Fe-S] cluster scaffold protein + 2 Hydrogen sulfide + 4 Fe2+ + 2 L-Methionine + 2 5'-Deoxyadenosine + 2 Oxidized [2Fe-2S] ferredoxin (R12423, EC 2.8.1.8). Catalysed by lipoyl synthase: lipA.
  D-Ribose 5-phosphate + D-Glyceraldehyde 3-phosphate + L-Glutamine => Pyridoxal phosphate. D-Ribose 5-phosphate + D-Glyceraldehyde 3-phosphate + L-Glutamine <=> Pyridoxal phosphate + L-Glutamate + 3 H2O + Orthophosphate (R10089, EC 4.3.3.6). Catalysed by pyridoxal 5'-phosphate synthase pdxS subunit: pdxS (SAI5S5_1003930); pyridoxal 5'-phosphate synthase pdxT subunit: pdxT (SAI5S5_1003940).
  7,8-Dihydroneopterin 3'-triphosphate => 7,8-Dihydroneopterin. 7,8-Dihydroneopterin 3'-triphosphate + 3 H2O <=> 7,8-Dihydroneopterin + 3 Orthophosphate (R04620, EC 3.1.3.1). Catalysed by alkaline phosphatase: phoB.
  Chorismate => 4-Amino-4-deoxychorismate. Chorismate + L-Glutamine <=> 4-Amino-4-deoxychorismate + L-Glutamate (R01716, EC 2.6.1.85). Catalysed by para-aminobenzoate synthetase component II: SAI5S5_1005480; para-aminobenzoate synthetase component I: SAI5S5_1005490.
  4-Amino-4-deoxychorismate => 4-Aminobenzoate. 4-Amino-4-deoxychorismate <=> 4-Aminobenzoate + Pyruvate (R05553, EC 4.1.3.38). Catalysed by 4-amino-4-deoxychorismate lyase: SAI5S5_1005500.
  Heme => Heme O. Heme + H2O + trans,trans-Farnesyl diphosphate <=> Heme O + Diphosphate (R07411, EC 2.5.1.141). Catalysed by heme o synthase: ctaB (SAI5S5_1007910).
  Heme O => Heme A. Heme O + H2O + 2 Acceptor <=> Heme A + 2 Reduced acceptor (R07412, EC 1.17.99.9). Catalysed by heme a synthase: SAI5S5_1007900.
  GTP => 7,8-Dihydroneopterin 3'-triphosphate. GTP + H2O <=> 7,8-Dihydroneopterin 3'-triphosphate + Formate (R00424, EC 3.5.4.16). Catalysed by GTP cyclohydrolase IB: folE2 (SAI5S5_1004340).
  4-Methyl-5-(2-phosphooxyethyl)thiazole + 4-Amino-5-hydroxymethyl-2-methylpyrimidine diphosphate => Thiamin monophosphate. 4-Amino-5-hydroxymethyl-2-methylpyrimidine diphosphate + 4-Methyl-5-(2-phosphooxyethyl)thiazole <=> Diphosphate + Thiamin monophosphate (R03223, EC 2.5.1.3). Catalysed by thiamine-phosphate pyrophosphorylase: thiE.
  NAD+ => NADP+. ATP + NAD+ <=> ADP + NADP+ (R00104, EC 2.7.1.23). Catalysed by NAD+ kinase: ppnK (SAI5S5_1007050).
  Dihydrofolate <=> Folate. Dihydrofolate + NAD+ <=> Folate + NADH + H+ (R02235, EC 1.5.1.3). Catalysed by dihydrofolate reductase: folA.
  Folate => Tetrahydrofolate. Tetrahydrofolate + 2 NAD+ <=> Folate + 2 NADH + 2 H+ (R00937, EC 1.5.1.3). Catalysed by dihydrofolate reductase: folA.
  Tetrahydrofolate <=> THF-L-glutamate. ATP + Tetrahydrofolate + L-Glutamate <=> ADP + Orthophosphate + THF-L-glutamate (R00942, EC 6.3.2.17). Catalysed by dihydrofolate synthase / folylpolyglutamate synthase: folC.
  Folate => Tetrahydrofolate. Tetrahydrofolate + 2 NADP+ <=> Folate + 2 NADPH + 2 H+ (R00940, EC 1.5.1.3). Catalysed by dihydrofolate reductase: folA.
  Dihydrofolate <=> Folate. Dihydrofolate + NADP+ <=> Folate + NADPH + H+ (R02236, EC 1.5.1.3). Catalysed by dihydrofolate reductase: folA.
  Thiamine => 5-(2-Hydroxyethyl)-4-methylthiazole + 4-Amino-5-hydroxymethyl-2-methylpyrimidine. Thiamine + H2O <=> 4-Amino-5-hydroxymethyl-2-methylpyrimidine + 5-(2-Hydroxyethyl)-4-methylthiazole + H+ (R02133, EC 3.5.99.2). Catalysed by thiaminase (transcriptional activator TenA): SAI5S5_1015380.
  4-Amino-5-hydroxymethyl-2-methylpyrimidine => 4-Amino-2-methyl-5-(phosphooxymethyl)pyrimidine. ATP + 4-Amino-5-hydroxymethyl-2-methylpyrimidine <=> ADP + 4-Amino-2-methyl-5-(phosphooxymethyl)pyrimidine (R03471, EC 2.7.1.49). Catalysed by hydroxymethylpyrimidine/phosphomethylpyrimidine kinase: thiD.
  5-(2-Hydroxyethyl)-4-methylthiazole => 4-Methyl-5-(2-phosphooxyethyl)thiazole. ATP + 5-(2-Hydroxyethyl)-4-methylthiazole <=> ADP + 4-Methyl-5-(2-phosphooxyethyl)thiazole (R04448, EC 2.7.1.50). Catalysed by hydroxyethylthiazole kinase: thiM (SAI5S5_1015360).
  Enzyme N6-(dihydrolipoyl)lysine <=> Enzyme N6-(lipoyl)lysine. Enzyme N6-(dihydrolipoyl)lysine + NAD+ <=> Enzyme N6-(lipoyl)lysine + NADH + H+ (R07618, EC 1.8.1.4). Catalysed by dihydrolipoyl dehydrogenase: pdhD (SAI5S5_1007760), SAI5S5_1011010.
  Pyridoxal <=> Pyridoxal phosphate. ATP + Pyridoxal <=> ADP + Pyridoxal phosphate (R00174, EC 2.7.1.35). Catalysed by pyridoxine kinase: SAI5S5_1004430.
  L-Methionine => S-Adenosyl-L-methionine. Orthophosphate + Diphosphate + S-Adenosyl-L-methionine <=> ATP + L-Methionine + H2O (R00177, EC 2.5.1.6). Catalysed by S-adenosylmethionine synthetase: metK (SAI5S5_1013080).
  Nicotinate => Nicotinate D-ribonucleotide. Nicotinate D-ribonucleotide + Diphosphate + ADP + Orthophosphate <=> Nicotinate + 5-Phospho-alpha-D-ribose 1-diphosphate + ATP + H2O + H+ (R01724, EC 6.3.4.21). Catalysed by nicotinate phosphoribosyltransferase: pncB (SAI5S5_1014460).
  Pyridoxine <=> Pyridoxine phosphate. ATP + Pyridoxine <=> ADP + Pyridoxine phosphate (R01909, EC 2.7.1.35). Catalysed by pyridoxine kinase: SAI5S5_1004430.
  L-Cysteine => [Enzyme]-S-sulfanylcysteine. [Enzyme]-cysteine + L-Cysteine <=> [Enzyme]-S-sulfanylcysteine + L-Alanine (R07460, EC 2.8.1.7). Catalysed by cysteine desulfurase: SAI5S5_1011760, SAI5S5_1012510.
  Octanoic acid => [Lipoyl-carrier protein E2]-N6-octanoyl-L-lysine. ATP + Octanoic acid + Lipoyl-carrier protein E2 <=> [Lipoyl-carrier protein E2]-N6-octanoyl-L-lysine + AMP + Diphosphate (R12429, EC 6.3.1.20). Catalysed by lipoate---protein ligase: SAI5S5_1002510, SAI5S5_1007260.
  7,8-Dihydrobiopterin => Tetrahydrobiopterin. Tetrahydrobiopterin + NADP+ <=> 7,8-Dihydrobiopterin + NADPH + H+ (R11765, EC 1.5.1.3). Catalysed by dihydrofolate reductase: folA.
  THF-polyglutamate <=> THF-polyglutamate. ATP + THF-polyglutamate(n) + L-Glutamate <=> ADP + Orthophosphate + THF-polyglutamate(n+1) (R04241, EC 6.3.2.17). Catalysed by dihydrofolate synthase / folylpolyglutamate synthase: folC.

Modules complete in this genome
  Adenine ribonucleotide biosynthesis, IMP => ADP,ATP (M00049)
  Pyrimidine ribonucleotide biosynthesis, UMP => UDP/UTP,CDP/CTP (M00052)
  C1-unit interconversion, prokaryotes (M00140)
  Coenzyme A biosynthesis, pantothenate => CoA (M00120)
  Biotin biosynthesis, pimeloyl-ACP/CoA => biotin (M00123)
  Biotin biosynthesis, BioW pathway, pimelate => pimeloyl-CoA => biotin (M00577)
  Lipoic acid biosynthesis, animals and bacteria, octanoyl-ACP => dihydrolipoyl-H => dihydrolipoyl-E2 (M00883)
  Heme biosynthesis, bacteria, glutamyl-tRNA => coproporphyrin III => heme (M00926)
  Pyridoxal phosphate biosynthesis, R5P + glyceraldehyde-3P + glutamine => pyridoxal-P (M00916)
